KBase model GCF_900078695.1: Transport
Organism: Bordetella trematum
58 reactions and 80 genes.
The model file names no subsystems; reactions are grouped by the subsystem or pathway that their identifiers have in BiGG, VMH, KEGG or MetaCyc, so a group may be only a fragment of its pathway.

1. Transport of dicarboxylates, extracellular (rxn05561_c0), EC 2.A.56.-.-
   H+ [extracellular space] + Fumarate [extracellular space] ⇌ H+ [cytosol] + Fumarate [cytosol]
   Genes: A6744_RS08450

2. Transport of succinate, extracellular (rxn05654_c0), EC 2.A.56.-.-
   Succinate [extracellular space] + H+ [extracellular space] ⇌ Succinate [cytosol] + H+ [cytosol]
   Genes: A6744_RS08450

3. L-methionine R-oxide transport via ABC system (rxn05614_c0)
   H2O [cytosol] + ATP [cytosol] + L-methionine R-oxide [extracellular space] → ADP [cytosol] + Phosphate [cytosol] + H+ [cytosol] + L-methionine R-oxide [cytosol]
   Genes: A6744_RS12940 and A6744_RS00895 and A6744_RS04305 and A6744_RS15810 and A6744_RS02535 and A6744_RS02530 and A6744_RS12945 and A6744_RS16110

4. Lead (Pb+2) ABC transporter (rxn10344_c0)
   H2O [cytosol] + ATP [cytosol] + Pb [cytosol] → ADP [cytosol] + Phosphate [cytosol] + H+ [cytosol] + Pb [extracellular space]
   Genes: A6744_RS15350 and A6744_RS11595

5. oligopeptide-transporting ATPase (rxn05542_c0), EC 3.6.3.23, 3.A.1.5.-
   H2O [cytosol] + ATP [cytosol] + L-alanylglycine [extracellular space] → ADP [cytosol] + Phosphate [cytosol] + H+ [cytosol] + L-alanylglycine [cytosol]
   Genes: (A6744_RS10110 and A6744_RS13600 and A6744_RS12125) or (A6744_RS15990 and A6744_RS14975 and A6744_RS08595) or (A6744_RS12130 and A6744_RS13595 and A6744_RS13085 and A6744_RS10105 and A6744_RS04520) or (A6744_RS13585 and A6744_RS00120) or (A6744_RS08570 and A6744_RS12120 and A6744_RS14985 and A6744_RS08585 and A6744_RS14990 and A6744_RS15980)

6. Dipeptide transport via ABC system (ala-thr) (rxn05545_c0), EC 3.A.1.5.-
   H2O [cytosol] + ATP [cytosol] + ala-L-Thr-L [extracellular space] → ADP [cytosol] + Phosphate [cytosol] + H+ [cytosol] + ala-L-Thr-L [cytosol]
   Genes: (A6744_RS10110 and A6744_RS13600 and A6744_RS12125) or (A6744_RS15990 and A6744_RS14975 and A6744_RS08595) or (A6744_RS12130 and A6744_RS13595 and A6744_RS13085 and A6744_RS10105 and A6744_RS04520) or (A6744_RS13585 and A6744_RS00120) or (A6744_RS08570 and A6744_RS12120 and A6744_RS14985 and A6744_RS08585 and A6744_RS14990 and A6744_RS15980)

7. phosphate ABC transporter permease protein (rxn11268_c0)
   PPi [cytosol] + H+ [cytosol] → PPi [extracellular space] + H+ [extracellular space]
   Genes: A6744_RS10800

8. Dipeptide transport via ABC system (ala-glu) (rxn05541_c0), EC 3.A.1.5.-
   H2O [cytosol] + ATP [cytosol] + ala-L-glu-L [extracellular space] → ADP [cytosol] + Phosphate [cytosol] + H+ [cytosol] + ala-L-glu-L [cytosol]
   Genes: (A6744_RS10110 and A6744_RS13600 and A6744_RS12125) or (A6744_RS15990 and A6744_RS14975 and A6744_RS08595) or (A6744_RS12130 and A6744_RS13595 and A6744_RS13085 and A6744_RS10105 and A6744_RS04520) or (A6744_RS13585 and A6744_RS00120) or (A6744_RS08570 and A6744_RS12120 and A6744_RS14985 and A6744_RS08585 and A6744_RS14990 and A6744_RS15980)

9. salicin transport via PEP:Pyr PTS (rxn05647_c0)
   Phosphoenolpyruvate [cytosol] + Salicin [extracellular space] ⇌ Pyruvate [cytosol] + Salicin-6P [cytosol]
   Genes: A6744_RS13455

10. oligopeptide-transporting ATPase (rxn05539_c0), EC 3.6.3.23, 3.A.1.5.-
   H2O [cytosol] + ATP [cytosol] + Cys-Gly [extracellular space] → ADP [cytosol] + Phosphate [cytosol] + H+ [cytosol] + Cys-Gly [cytosol]
   Genes: (A6744_RS10110 and A6744_RS13600 and A6744_RS12125) or (A6744_RS15990 and A6744_RS14975 and A6744_RS08595) or (A6744_RS12130 and A6744_RS13595 and A6744_RS13085 and A6744_RS10105 and A6744_RS04520) or (A6744_RS13585 and A6744_RS00120) or (A6744_RS08570 and A6744_RS12120 and A6744_RS14985 and A6744_RS08585 and A6744_RS14990 and A6744_RS15980)

11. transport of (r)-3-hydroxybutanoate [extraorganism-cytosol](passive) (rxn12405_c0)
   (R)-3-Hydroxybutanoate [extracellular space] ⇌ (R)-3-Hydroxybutanoate [cytosol]
   Genes: A6744_RS10270

12. Ammonia transport via diffusion (rxn05466_c0)
   NH3 [extracellular space] ⇌ NH3 [cytosol]
   Genes: A6744_RS17830

13. hexanesulfonate transport via ABC system (rxn05585_c0)
   H2O [cytosol] + ATP [cytosol] + hexanesulfonate [extracellular space] → ADP [cytosol] + Phosphate [cytosol] + H+ [cytosol] + hexanesulfonate [cytosol]
   Genes: A6744_RS10020 and A6744_RS11070 and A6744_RS16290

14. oligopeptide-transporting ATPase (rxn05535_c0), EC 3.6.3.23, 3.A.1.5.-
   H2O [cytosol] + ATP [cytosol] + Gly-Met [extracellular space] → ADP [cytosol] + Phosphate [cytosol] + H+ [cytosol] + Gly-Met [cytosol]
   Genes: (A6744_RS10110 and A6744_RS13600 and A6744_RS12125) or (A6744_RS15990 and A6744_RS14975 and A6744_RS08595) or (A6744_RS12130 and A6744_RS13595 and A6744_RS13085 and A6744_RS10105 and A6744_RS04520) or (A6744_RS13585 and A6744_RS00120) or (A6744_RS12120 and A6744_RS08570 and A6744_RS14985 and A6744_RS08585 and A6744_RS14990 and A6744_RS15980)

15. Proline-specific permease (rxn05564_c0)
   H+ [extracellular space] + GABA [extracellular space] ⇌ H+ [cytosol] + GABA [cytosol]
   Genes: A6744_RS16155

16. cytochrome oxidase bo3 (ubiquinol-8: 2.5 protons) (rxn10113_c0)
   0.5 O2 [cytosol] + 2.5 H+ [cytosol] + Ubiquinol-8 [cytosol] → H2O [cytosol] + 2.5 H+ [extracellular space] + Ubiquinone-8 [cytosol]
   Genes: A6744_RS10370 or A6744_RS10380 or A6744_RS10385 or A6744_RS10375 or (A6744_RS01805 and A6744_RS04205 and A6744_RS02380 and A6744_RS01810 and A6744_RS08370 and A6744_RS02375 and A6744_RS08365 and A6744_RS04210) or A6744_RS13000 or (A6744_RS05350 and A6744_RS05355) or (A6744_RS04190 and A6744_RS04195)

17. oligopeptide-transporting ATPase (rxn05533_c0), EC 3.6.3.23, 3.A.1.5.-
   H2O [cytosol] + ATP [cytosol] + ala-L-asp-L [extracellular space] → ADP [cytosol] + Phosphate [cytosol] + H+ [cytosol] + ala-L-asp-L [cytosol]
   Genes: (A6744_RS10110 and A6744_RS13600 and A6744_RS12125) or (A6744_RS15990 and A6744_RS14975 and A6744_RS08595) or (A6744_RS12130 and A6744_RS13595 and A6744_RS13085 and A6744_RS10105 and A6744_RS04520) or (A6744_RS13585 and A6744_RS00120) or (A6744_RS08570 and A6744_RS12120 and A6744_RS14985 and A6744_RS08585 and A6744_RS14990 and A6744_RS15980)

18. Gly-Phe ABC transporters (rxn12850_c0), EC 3.A.1.5.-
   H2O [cytosol] + ATP [cytosol] + Gly-Phe [extracellular space] → ADP [cytosol] + Phosphate [cytosol] + H+ [cytosol] + Gly-Phe [cytosol]
   Genes: (A6744_RS10110 and A6744_RS13600 and A6744_RS12125) or (A6744_RS15990 and A6744_RS14975 and A6744_RS08595) or (A6744_RS12130 and A6744_RS13595 and A6744_RS13085 and A6744_RS10105 and A6744_RS04520) or (A6744_RS13585 and A6744_RS00120) or (A6744_RS08570 and A6744_RS12120 and A6744_RS14985 and A6744_RS08585 and A6744_RS14990 and A6744_RS15980)

19. Gly-Cys ABC transporters (rxn12848_c0), EC 3.A.1.5.-
   H2O [cytosol] + ATP [cytosol] + Gly-Cys [extracellular space] → ADP [cytosol] + Phosphate [cytosol] + H+ [cytosol] + Gly-Cys [cytosol]
   Genes: (A6744_RS10110 and A6744_RS13600 and A6744_RS12125) or (A6744_RS15990 and A6744_RS14975 and A6744_RS08595) or (A6744_RS12130 and A6744_RS13595 and A6744_RS13085 and A6744_RS10105 and A6744_RS04520) or (A6744_RS13585 and A6744_RS00120) or (A6744_RS08570 and A6744_RS12120 and A6744_RS14985 and A6744_RS08585 and A6744_RS14990 and A6744_RS15980)

20. Xanthine ion-coupled transport (rxn05202_c0), EC 2.A.40.-.-
   H+ [extracellular space] + XAN [extracellular space] ⇌ H+ [cytosol] + XAN [cytosol]
   Genes: A6744_RS08070

21. oligopeptide-transporting ATPase (rxn05547_c0), EC 3.6.3.23, 3.A.1.5.-
   H2O [cytosol] + ATP [cytosol] + Gly-Gln [extracellular space] → ADP [cytosol] + Phosphate [cytosol] + H+ [cytosol] + Gly-Gln [cytosol]
   Genes: (A6744_RS10110 and A6744_RS13600 and A6744_RS12125) or (A6744_RS15990 and A6744_RS14975 and A6744_RS08595) or (A6744_RS12130 and A6744_RS13595 and A6744_RS13085 and A6744_RS10105 and A6744_RS04520) or (A6744_RS13585 and A6744_RS00120) or (A6744_RS12120 and A6744_RS08570 and A6744_RS14985 and A6744_RS08585 and A6744_RS14990 and A6744_RS15980)

22. ATP phosphohydrolase (vitamin B12-importing) (rxn05515_c0), EC 3.6.3.33
   H2O [cytosol] + ATP [cytosol] + Vitamin B12r [extracellular space] → ADP [cytosol] + Phosphate [cytosol] + H+ [cytosol] + Vitamin B12r [cytosol]
   Genes: A6744_RS10735 and A6744_RS03995 and A6744_RS10740

23. cytosine transport in via proton symport (rxn05527_c0)
   H+ [extracellular space] + Cytosine [extracellular space] ⇌ H+ [cytosol] + Cytosine [cytosol]
   Genes: A6744_RS05185

24. Arsenate transporter (rxn05506_c0)
   Arsenate [cytosol] → Arsenate [extracellular space]
   Genes: A6744_RS05010 and A6744_RS16005

25. Inorganic phosphate transporter (rxn05312_c0), EC 2.A.20.-.-
   Phosphate [cytosol] + H+ [cytosol] → Phosphate [extracellular space] + H+ [extracellular space]
   Genes: A6744_RS10800

26. Gly-Try ABC transporters (rxn12851_c0), EC 3.A.1.5.-
   H2O [cytosol] + ATP [cytosol] + Gly-Tyr [extracellular space] → ADP [cytosol] + Phosphate [cytosol] + H+ [cytosol] + Gly-Tyr [cytosol]
   Genes: (A6744_RS10110 and A6744_RS13600 and A6744_RS12125) or (A6744_RS15990 and A6744_RS14975 and A6744_RS08595) or (A6744_RS12130 and A6744_RS13595 and A6744_RS13085 and A6744_RS10105 and A6744_RS04520) or (A6744_RS13585 and A6744_RS00120) or (A6744_RS08570 and A6744_RS12120 and A6744_RS14985 and A6744_RS08585 and A6744_RS14990 and A6744_RS15980)

27. Proton sodium antiport (rxn05209_c0)
   H+ [cytosol] + Na+ [extracellular space] ⇌ H+ [extracellular space] + Na+ [cytosol]
   Genes: A6744_RS09865 or A6744_RS09865

28. cobalt transport in/out via permease (no H+) (rxn10474_c0)
   Co2+ [cytosol] ⇌ Co2+ [extracellular space]
   Genes: A6744_RS11685 and A6744_RS11675 and A6744_RS00130

29. L-methionine S-oxide transport via ABC system (rxn05613_c0)
   H2O [cytosol] + ATP [cytosol] + L-Methionine S-oxide [extracellular space] → ADP [cytosol] + Phosphate [cytosol] + H+ [cytosol] + L-Methionine S-oxide [cytosol]
   Genes: A6744_RS12940 and A6744_RS00895 and A6744_RS04305 and A6744_RS15810 and A6744_RS02535 and A6744_RS02530 and A6744_RS12945 and A6744_RS16110

30. oligopeptide-transporting ATPase (rxn05544_c0), EC 3.6.3.23, 3.A.1.5.-
   H2O [cytosol] + ATP [cytosol] + Ala-Leu [extracellular space] → ADP [cytosol] + Phosphate [cytosol] + H+ [cytosol] + Ala-Leu [cytosol]
   Genes: (A6744_RS10110 and A6744_RS13600 and A6744_RS12125) or (A6744_RS15990 and A6744_RS14975 and A6744_RS08595) or (A6744_RS12130 and A6744_RS13595 and A6744_RS13085 and A6744_RS10105 and A6744_RS04520) or (A6744_RS13585 and A6744_RS00120) or (A6744_RS08570 and A6744_RS12120 and A6744_RS14985 and A6744_RS08585 and A6744_RS14990 and A6744_RS15980)

31. nitrate-transporting ATPase (rxn05171_c0), EC 3.6.3.26, 7.3.2.e
   H2O [cytosol] + ATP [cytosol] + Nitrate [extracellular space] → ADP [cytosol] + Phosphate [cytosol] + H+ [cytosol] + Nitrate [cytosol]
   Genes: A6744_RS16295

32. nitrate transport in via proton symport (rxn05627_c0)
   H+ [extracellular space] + Nitrate [extracellular space] ⇌ H+ [cytosol] + Nitrate [cytosol]
   Genes: A6744_RS15050 and A6744_RS14080 and A6744_RS01330

33. cysteate transport via ABC system (rxn05599_c0)
   H2O [cytosol] + ATP [cytosol] + L-Cysteate [extracellular space] → ADP [cytosol] + Phosphate [cytosol] + H+ [cytosol] + L-Cysteate [cytosol]
   Genes: A6744_RS10020 and A6744_RS11070 and A6744_RS16290

34. oligopeptide-transporting ATPase (rxn05537_c0), EC 3.6.3.23
   H2O [cytosol] + ATP [cytosol] + gly-asp-L [extracellular space] → ADP [cytosol] + Phosphate [cytosol] + H+ [cytosol] + gly-asp-L [cytosol]
   Genes: (A6744_RS10110 and A6744_RS13600 and A6744_RS12125) or (A6744_RS15990 and A6744_RS14975 and A6744_RS08595) or (A6744_RS12130 and A6744_RS13595 and A6744_RS13085 and A6744_RS10105 and A6744_RS04520) or (A6744_RS13585 and A6744_RS00120) or (A6744_RS08570 and A6744_RS12120 and A6744_RS14985 and A6744_RS08585 and A6744_RS14990 and A6744_RS15980)

35. MOPS transport via ABC system (rxn05620_c0)
   H2O [cytosol] + ATP [cytosol] + MOPS [extracellular space] → ADP [cytosol] + Phosphate [cytosol] + H+ [cytosol] + MOPS [cytosol]
   Genes: A6744_RS10020 and A6744_RS11070 and A6744_RS16290

36. Hypoxanthine ion-coupled transport (rxn05201_c0)
   H+ [extracellular space] + HYXN [extracellular space] ⇌ H+ [cytosol] + HYXN [cytosol]
   Genes: A6744_RS17290

37. Dipeptide transport via ABC system (gly-pro-L) (rxn05538_c0), EC 3.A.1.5.-
   H2O [cytosol] + ATP [cytosol] + gly-pro-L [extracellular space] → ADP [cytosol] + Phosphate [cytosol] + H+ [cytosol] + gly-pro-L [cytosol]
   Genes: (A6744_RS10110 and A6744_RS13600 and A6744_RS12125) or (A6744_RS15990 and A6744_RS14975 and A6744_RS08595) or (A6744_RS12130 and A6744_RS13595 and A6744_RS13085 and A6744_RS10105 and A6744_RS04520) or (A6744_RS13585 and A6744_RS00120) or (A6744_RS08570 and A6744_RS12120 and A6744_RS14985 and A6744_RS08585 and A6744_RS14990 and A6744_RS15980)

38. sulfate transport in via proton symport (rxn05651_c0), EC 2.A.53.-.-
   Sulfate [extracellular space] + H+ [extracellular space] ⇌ Sulfate [cytosol] + H+ [cytosol]
   Genes: A6744_RS14005 and A6744_RS10705

39. Gly-Leu ABC transporters (rxn12849_c0), EC 3.A.1.5.-
   H2O [cytosol] + ATP [cytosol] + Gly-Leu [extracellular space] → ADP [cytosol] + Phosphate [cytosol] + H+ [cytosol] + Gly-Leu [cytosol]
   Genes: (A6744_RS10110 and A6744_RS13600 and A6744_RS12125) or (A6744_RS15990 and A6744_RS14975 and A6744_RS08595) or (A6744_RS12130 and A6744_RS13595 and A6744_RS13085 and A6744_RS10105 and A6744_RS04520) or (A6744_RS13585 and A6744_RS00120) or (A6744_RS08570 and A6744_RS12120 and A6744_RS14985 and A6744_RS08585 and A6744_RS14990 and A6744_RS15980)

40. Biotin ABC transporter (rxn05223_c0)
   H2O [cytosol] + ATP [cytosol] + BIOT [extracellular space] → ADP [cytosol] + Phosphate [cytosol] + H+ [cytosol] + BIOT [cytosol]
   Genes: A6744_RS12425

41. O2 transport via diffusion (rxn05468_c0)
   O2 [extracellular space] ⇌ O2 [cytosol]

42. Vitamin ABC transport (rxn05187_c0)
   H2O [cytosol] + ATP [cytosol] + Vitamin B12 [extracellular space] → ADP [cytosol] + Phosphate [cytosol] + H+ [cytosol] + Vitamin B12 [cytosol]
   Genes: A6744_RS10735 and A6744_RS03995 and A6744_RS10740

43. choline transport via proton symport (rxn09692_c0)
   H+ [extracellular space] + Choline [extracellular space] ⇌ H+ [cytosol] + Choline [cytosol]
   Genes: A6744_RS17645

44. Dipeptide transport via ABC system (gly-glu) (rxn05534_c0)
   H2O [cytosol] + ATP [cytosol] + gly-glu-L [extracellular space] → ADP [cytosol] + Phosphate [cytosol] + H+ [cytosol] + gly-glu-L [cytosol]
   Genes: (A6744_RS10110 and A6744_RS13600 and A6744_RS12125) or (A6744_RS15990 and A6744_RS14975 and A6744_RS08595) or (A6744_RS12130 and A6744_RS13595 and A6744_RS13085 and A6744_RS10105 and A6744_RS04520) or (A6744_RS13585 and A6744_RS00120) or (A6744_RS08570 and A6744_RS12120 and A6744_RS14985 and A6744_RS08585 and A6744_RS14990 and A6744_RS15980)

45. oligopeptide-transporting ATPase (rxn05540_c0), EC 3.6.3.23, 3.A.1.5.-
   H2O [cytosol] + ATP [cytosol] + Ala-Gln [extracellular space] → ADP [cytosol] + Phosphate [cytosol] + H+ [cytosol] + Ala-Gln [cytosol]
   Genes: (A6744_RS10110 and A6744_RS13600 and A6744_RS12125) or (A6744_RS15990 and A6744_RS14975 and A6744_RS08595) or (A6744_RS12130 and A6744_RS13595 and A6744_RS13085 and A6744_RS10105 and A6744_RS04520) or (A6744_RS13585 and A6744_RS00120) or (A6744_RS08570 and A6744_RS12120 and A6744_RS14985 and A6744_RS08585 and A6744_RS14990 and A6744_RS15980)

46. Uracil permease (rxn05197_c0), EC 2.A.40.-.-
   H+ [extracellular space] + Uracil [extracellular space] ⇌ H+ [cytosol] + Uracil [cytosol]
   Genes: A6744_RS11115

47. Dipeptide transport via ABC system (met-ala) (rxn05536_c0), EC 3.A.1.5.-
   H2O [cytosol] + ATP [cytosol] + met-L-ala-L [extracellular space] → ADP [cytosol] + Phosphate [cytosol] + H+ [cytosol] + met-L-ala-L [cytosol]
   Genes: (A6744_RS10110 and A6744_RS13600 and A6744_RS12125) or (A6744_RS15990 and A6744_RS14975 and A6744_RS08595) or (A6744_RS12130 and A6744_RS13595 and A6744_RS13085 and A6744_RS10105 and A6744_RS04520) or (A6744_RS13585 and A6744_RS00120) or (A6744_RS08570 and A6744_RS12120 and A6744_RS14985 and A6744_RS08585 and A6744_RS14990 and A6744_RS15980)

48. Dipeptide transport via ABC system (gly-asn) (rxn05546_c0), EC 3.A.1.5.-
   H2O [cytosol] + ATP [cytosol] + gly-asn-L [extracellular space] → ADP [cytosol] + Phosphate [cytosol] + H+ [cytosol] + gly-asn-L [cytosol]
   Genes: (A6744_RS10110 and A6744_RS13600 and A6744_RS12125) or (A6744_RS15990 and A6744_RS14975 and A6744_RS08595) or (A6744_RS12130 and A6744_RS13595 and A6744_RS13085 and A6744_RS10105 and A6744_RS04520) or (A6744_RS13585 and A6744_RS00120) or (A6744_RS08570 and A6744_RS12120 and A6744_RS14985 and A6744_RS08585 and A6744_RS14990 and A6744_RS15980)

49. oligopeptide-transporting ATPase (rxn05543_c0), EC 3.6.3.23, 3.A.1.5.-
   H2O [cytosol] + ATP [cytosol] + Ala-His [extracellular space] → ADP [cytosol] + Phosphate [cytosol] + H+ [cytosol] + Ala-His [cytosol]
   Genes: (A6744_RS10110 and A6744_RS13600 and A6744_RS12125) or (A6744_RS15990 and A6744_RS14975 and A6744_RS08595) or (A6744_RS12130 and A6744_RS13595 and A6744_RS13085 and A6744_RS10105 and A6744_RS04520) or (A6744_RS13585 and A6744_RS00120) or (A6744_RS12120 and A6744_RS08570 and A6744_RS14985 and A6744_RS08585 and A6744_RS14990 and A6744_RS15980)

50. CO2 transporter via diffusion (rxn05467_c0)
   CO2 [extracellular space] ⇌ CO2 [cytosol]

51. transport of 4-hydroxybenzyl alcohol [extraorganism-cytosol](passive) (rxn12376_c0)
   4-Hydroxy-benzylalcohol [cytosol] → 4-Hydroxy-benzylalcohol [extracellular space]

52. chlorideion transport out via diffusion (rxn10473_c0)
   Cl- [extracellular space] → Cl- [cytosol]

53. Copper transport via ABC system (rxn10481_c0)
   H2O [cytosol] + ATP [cytosol] + Cu2+ [extracellular space] → ADP [cytosol] + Phosphate [cytosol] + Cu2+ [cytosol] + H+ [cytosol]
   Genes: A6744_RS15350 and A6744_RS00580 and A6744_RS11595

54. Copper-transporting ATPase (rxn05528_c0), EC 3.6.3.-, 3.6.3.4, 3.A.3.-.-
   H2O [cytosol] + ATP [cytosol] + Cu2+ [cytosol] → ADP [cytosol] + Phosphate [cytosol] + Cu2+ [extracellular space] + H+ [cytosol]
   Genes: A6744_RS15350 and A6744_RS00580 and A6744_RS11595

55. Mg2+-importing ATPase (rxn10571_c0), EC 3.6.3.2, 7.2.2.m
   H2O [cytosol] + ATP [cytosol] + Mg [extracellular space] → ADP [cytosol] + Phosphate [cytosol] + H+ [cytosol] + Mg [cytosol]

56. magnesium transport in/out via permease (no H+) (rxn05616_c0), EC 1.A.35.-.-
   Mg [cytosol] ⇌ Mg [extracellular space]
   Genes: A6744_RS11685 and A6744_RS11675 and A6744_RS00130

57. EX_pro_L_e (rxn10945_c0)
   L-Proline [cytosol] ⇌ L-Proline [extracellular space]
   Genes: A6744_RS17460 and A6744_RS04865 and A6744_RS07835

58. L-proline transport in via proton symport (rxn05638_c0)
   H+ [extracellular space] + L-Proline [extracellular space] ⇌ H+ [cytosol] + L-Proline [cytosol]
   Genes: A6744_RS17460 and A6744_RS04865 and A6744_RS07835

Genes: A6744_RS08450, A6744_RS12940, A6744_RS00895, A6744_RS04305, A6744_RS15810, A6744_RS02535, A6744_RS02530, A6744_RS12945, A6744_RS16110, A6744_RS15350, A6744_RS11595, A6744_RS10110, A6744_RS13600, A6744_RS12125, A6744_RS15990, A6744_RS14975, A6744_RS08595, A6744_RS12130, A6744_RS13595, A6744_RS13085, A6744_RS10105, A6744_RS04520, A6744_RS13585, A6744_RS00120, A6744_RS08570, A6744_RS12120, A6744_RS14985, A6744_RS08585, A6744_RS14990, A6744_RS15980, A6744_RS10800, A6744_RS13455, A6744_RS00580, A6744_RS10270, A6744_RS17830, A6744_RS10020, A6744_RS11070, A6744_RS16290, A6744_RS16155, A6744_RS10370, A6744_RS10380, A6744_RS10385, A6744_RS10375, A6744_RS01805, A6744_RS04205, A6744_RS02380, A6744_RS01810, A6744_RS08370, A6744_RS02375, A6744_RS08365, A6744_RS04210, A6744_RS13000, A6744_RS05350, A6744_RS05355, A6744_RS04190, A6744_RS04195, A6744_RS08070, A6744_RS10735, A6744_RS03995, A6744_RS10740, A6744_RS05185, A6744_RS05010, A6744_RS16005, A6744_RS17460, A6744_RS04865, A6744_RS07835, A6744_RS09865, A6744_RS11685, A6744_RS11675, A6744_RS00130, A6744_RS16295, A6744_RS15050, A6744_RS14080, A6744_RS01330, A6744_RS17290, A6744_RS14005, A6744_RS10705, A6744_RS12425, A6744_RS17645, A6744_RS11115